# Chloroalkane and chloroalkene degradation - Streptococcus suis BM407 (serotype 2)
KEGG pathway ssb00625
Organism: Streptococcus suis BM407 (serotype 2) (Prokaryotes > Bacteria > Bacilli > Streptococcus)
Genes are placed on KEGG's reference pathway by orthology. The organism may not use every step.
Only part of this genome's gene assignments is listed here.
Class: Metabolism > Xenobiotics biodegradation and metabolism

Reactions
- trans-3-Chloro-2-propene-1-ol => trans-3-Chloroallyl aldehyde. trans-3-Chloro-2-propene-1-ol + NAD+ <=> trans-3-Chloroallyl aldehyde + NADH + H+ (R05233, EC 1.1.1.1). Catalysed by acetaldehyde dehydrogenase / alcohol dehydrogenase: adhE (SSUBM407_0252); alcohol dehydrogenase, propanol-preferring: adhP (SSUBM407_0251).
- cis-3-Chloro-2-propene-1-ol => cis-3-Chloroallyl aldehyde. cis-3-Chloro-2-propene-1-ol + NAD+ <=> cis-3-Chloroallyl aldehyde + NADH + H+ (R05234, EC 1.1.1.1). Catalysed by acetaldehyde dehydrogenase / alcohol dehydrogenase: adhE; alcohol dehydrogenase, propanol-preferring: adhP.
